One subsystem of SRR22360833_bin.1 (ParkinsonLab/Chicken_microbiome), a genome-scale metabolic model of an organism or community that the file does not name: 15 reactions and 1 gene.

1. NAD+ phosphohydrolase, EC 3.6.1.23, 3.6.1.9, 3.6.1.19
   H2O + NAD => AMP + 2 H+ + Nicotinamide ribonucleotide  (cytosol)
   Genes: k141_54524_5063_6469

2. FAD nucleotidohydrolase, EC 3.6.1.23, 3.6.1.9, 3.6.1.19
   H2O + FAD => AMP + 2 H+ + FMN  (cytosol)
   Genes: k141_54524_5063_6469

3. UDP-glucose glucophosphohydrolase, EC 3.6.1.23, 3.6.1.9, 3.6.1.19
   H2O + UDP-glucose => 2 H+ + UMP + Glucose-1-phosphate  (cytosol)
   Genes: k141_54524_5063_6469

4. GTP diphosphohydrolase (diphosphate-forming), EC 3.6.1.23, 3.6.1.9, 3.6.1.19
   H2O + GTP => 2 H+ + PPi + GMP  (cytosol)
   Genes: k141_54524_5063_6469

5. 3'-phosphoadenylyl-sulfate sulfohydrolase, EC 3.6.1.23, 3.6.1.9, 3.6.1.19
   H2O + 3-phosphoadenylylsulfate => 2 H+ + Adenosine 3-5-bisphosphate + Sulfate  (cytosol)
   Genes: k141_54524_5063_6469

6. Uridine triphosphate pyrophosphohydrolase, EC 3.6.1.23, 3.6.1.9, 3.6.1.19
   H2O + UTP => 2 H+ + PPi + UMP  (cytosol)
   Genes: k141_54524_5063_6469

7. Inosine 5'-triphosphate pyrophosphohydrolase, EC 3.6.1.23, 3.6.1.9, 3.6.1.19
   H2O + ITP => 2 H+ + PPi + IMP  (cytosol)
   Genes: k141_54524_5063_6469

8. 2'-Deoxyguanosine 5'-triphosphate diphosphohydrolase, EC 3.6.1.23, 3.6.1.9, 3.6.1.19
   H2O + dGTP => 2 H+ + PPi + dGMP  (cytosol)
   Genes: k141_54524_5063_6469

9. dUTP nucleotidohydrolase, EC 3.6.1.23, 3.6.1.9, 3.6.1.19
   H2O + dUTP => 2 H+ + PPi + dUMP  (cytosol)
   Genes: k141_54524_5063_6469

10. XTP pyrophosphohydrolase, EC 3.6.1.23, 3.6.1.9, 3.6.1.19
   H2O + XTP => 2 H+ + PPi + XMP  (cytosol)
   Genes: k141_54524_5063_6469

11. Deamino-NAD+ nucleotidohydrolase, EC 3.6.1.23, 3.6.1.9, 3.6.1.19
   H2O + Deamido-NAD => AMP + 2 H+ + Nicotinate ribonucleotide  (cytosol)
   Genes: k141_54524_5063_6469

12. Dephospho-CoA nucleotidohydrolase, EC 3.6.1.23, 3.6.1.9, 3.6.1.19
   H2O + Dephospho-CoA => AMP + 2 H+ + Phosphopantetheine  (cytosol)
   Genes: k141_54524_5063_6469

13. 2'-Deoxyinosine-5'-triphosphate pyrophosphohydrolase, EC 3.6.1.23, 3.6.1.9, 3.6.1.19
   H2O + dITP => 2 H+ + PPi + dIMP  (cytosol)
   Genes: k141_54524_5063_6469

14. Dinucleotide nucleotidohydrolase, EC 3.6.1.23, 3.6.1.9, 3.6.1.19
   H2O + Dinucleotide => 2 Mononucleotide  (cytosol)
   Genes: k141_54524_5063_6469

15. inosine triphosphate pyrophosphatase, EC 3.6.1.23, 3.6.1.9, 3.6.1.19
   H2O + 6-Thioinosine-5'-triphosphate => H+ + PPi + 6-Thioinosine 5'-monophosphate  (cytosol)
   Genes: k141_54524_5063_6469

Subsystem: pyrimidine deoxyribonucleotides de novo biosynthesis I